Galagan2015 (erolkavvas/iEK1011_materials): Macromolecule biosynthesis
Organism: Mycobacterium tuberculosis H37Rv
5 reactions and 1 gene.

- 0.832 VAL + 0.283 GLN + 0.958 GLY + 0.429 GLU + 1.324 ALA + 0.208 HIS + 0.56 PRO + 0.187 TYR + 40.74 ATP + 0.537 ASP + 0.541 SER + 0.213 ASN + 0.094 CYS + 0.556 THR + 0.26 PHE + 0.696 ARG + 0.389 ILE + 0.192 LYS + 0.132 TRP + 0.173 MET + 0.899 LEU => Protein in the cytoplasm. PROT, no gene assigned.
- 0.708 CTP + 1.98 ATP + 1.13 GTP + 0.641 UTP => 1.25 PI + RNA + 3.21 PPi + 1.25 ADP in the cytoplasm. RNA, no gene assigned.
- 0.557 DTTP + 0.557 dATP + 4.44 ATP + 1.061 dGTP + 1.061 dCTP => DNA + 4.44 PI + 3.24 PPi + 4.44 ADP in the cytoplasm. DNA, no gene assigned.
- 0.01 SPRMD + 0.163 MAS + 0.146 MK + 0.274 FMN + 0.001 FERO + 0.001 FERI + 0.012 LIPO + 0.01 MTR1P + 0.163 COA + 0.168 NADP + 0.159 FAD + 0.188 NAD + 0.01 HEME_FE3 + 0.01 HEME_FE2 + 0.012 MBT_HOLO + 0.012 ACP + 0.001 FE2 + 0.001 FE3 => SMALLMOLECULES in the cytoplasm. NOTE: It has been estimated that 7 to 64 ?g of Fe/g of mycobacterial cell mass is required to support growth, no gene assigned.
- 0.064 LM + 4.5 ARAFDPP => LAM + 4.5 DPP in the cytoplasm. arabinosyl transferases embC, encoded by embC.